Biosynthesis of nucleotide sugars - Ruminiclostridium cellulolyticum
KEGG pathway cce01250
Organism: Ruminiclostridium cellulolyticum (Prokaryotes > Bacteria > Clostridia > Ruminiclostridium)
Genes are placed on KEGG's reference pathway by orthology. The organism may not use every step.
Class: Pathway map

UDP-MurNAc biosynthesis, Fru-6P => UDP-MurNAc (module M00995, complete in this genome)
1. D-Fructose 6-phosphate => D-Glucosamine 6-phosphate. L-Glutamine + D-Fructose 6-phosphate <=> L-Glutamate + D-Glucosamine 6-phosphate (R00768, EC 2.6.1.16). Catalysed by glutamine---fructose-6-phosphate transaminase (isomerizing): Ccel_1205.
2. D-Glucosamine 6-phosphate => alpha-D-Glucosamine 1-phosphate. alpha-D-Glucosamine 1-phosphate <=> D-Glucosamine 6-phosphate (R02060, EC 5.4.2.10). Catalysed by phosphoglucosamine mutase: Ccel_1204.
3. alpha-D-Glucosamine 1-phosphate => N-Acetyl-alpha-D-glucosamine 1-phosphate. Acetyl-CoA + alpha-D-Glucosamine 1-phosphate <=> CoA + N-Acetyl-alpha-D-glucosamine 1-phosphate (R05332, EC 2.3.1.157). Catalysed by bifunctional UDP-N-acetylglucosamine pyrophosphorylase / glucosamine-1-phosphate N-acetyltransferase: Ccel_3093.
4. N-Acetyl-alpha-D-glucosamine 1-phosphate => UDP-N-acetyl-alpha-D-glucosamine. UTP + N-Acetyl-alpha-D-glucosamine 1-phosphate <=> Diphosphate + UDP-N-acetyl-alpha-D-glucosamine (R00416, EC 2.7.7.23). Catalysed by bifunctional UDP-N-acetylglucosamine pyrophosphorylase / glucosamine-1-phosphate N-acetyltransferase: Ccel_3093.
5. UDP-N-acetyl-alpha-D-glucosamine => UDP-N-acetyl-3-(1-carboxyvinyl)-D-glucosamine. Phosphoenolpyruvate + UDP-N-acetyl-alpha-D-glucosamine <=> UDP-N-acetyl-3-(1-carboxyvinyl)-D-glucosamine + Orthophosphate (R00660, EC 2.5.1.7). Catalysed by UDP-N-acetylglucosamine 1-carboxyvinyltransferase: Ccel_0280, Ccel_3389.
6. UDP-N-acetyl-3-(1-carboxyvinyl)-D-glucosamine => UDP-N-acetylmuramate. UDP-N-acetylmuramate + NAD+ <=> UDP-N-acetyl-3-(1-carboxyvinyl)-D-glucosamine + NADH + H+ (R03191, EC 1.3.1.98). Catalysed by UDP-N-acetylmuramate dehydrogenase: Ccel_2291. Alternatively: UDP-N-acetylmuramate + NADP+ <=> UDP-N-acetyl-3-(1-carboxyvinyl)-D-glucosamine + NADPH + H+ (R03192, EC 1.3.1.98). Catalysed by UDP-N-acetylmuramate dehydrogenase: Ccel_2291.

UDP-Glc biosynthesis, Glc => UDP-Glc (module M00549, complete in this genome)
1. alpha-D-Glucose => alpha-D-Glucose 6-phosphate. ATP + alpha-D-Glucose <=> ADP + alpha-D-Glucose 6-phosphate (R01786, EC 2.7.1.1, 2.7.1.2). Catalysed by hexokinase: Ccel_3221; glucokinase: Ccel_0700.
2. alpha-D-Glucose 6-phosphate => D-Glucose 1-phosphate. D-Glucose 1-phosphate <=> alpha-D-Glucose 6-phosphate (R00959, EC 5.4.2.2). Catalysed by phosphoglucomutase: Ccel_1417.
3. D-Glucose 1-phosphate => UDP-glucose. UTP + D-Glucose 1-phosphate <=> Diphosphate + UDP-glucose (R00289, EC 2.7.7.9). Catalysed by UTP--glucose-1-phosphate uridylyltransferase: Ccel_3407.

GDP-Man biosynthesis, Man => GDP-Man (module M01015, complete in this genome)
1. D-Mannose => D-Mannose 6-phosphate. ATP + D-Mannose <=> ADP + D-Mannose 6-phosphate (R01326, EC 2.7.1.1). Catalysed by hexokinase: Ccel_3221.
2. D-Mannose 6-phosphate <=> D-Mannose 1-phosphate (R01818, EC 5.4.2.8). Catalysed by mannose-1-phosphate guanylyltransferase / phosphomannomutase: Ccel_0348, Ccel_1940.
3. D-Mannose 1-phosphate => GDP-mannose. GTP + D-Mannose 1-phosphate <=> Diphosphate + GDP-mannose (R00885, EC 2.7.7.13). Catalysed by mannose-1-phosphate guanylyltransferase: Ccel_3452; mannose-1-phosphate guanylyltransferase / phosphomannomutase: Ccel_0348, Ccel_1940.

UDP-Gal biosynthesis, Gal => UDP-Gal (module M00554, complete in this genome)
1. alpha-D-Galactose => alpha-D-Galactose 1-phosphate. ATP + alpha-D-Galactose <=> ADP + alpha-D-Galactose 1-phosphate (R01092, EC 2.7.1.6). Catalysed by galactokinase: Ccel_3238.
2. alpha-D-Galactose 1-phosphate => UDP-alpha-D-galactose. UDP-glucose + alpha-D-Galactose 1-phosphate <=> D-Glucose 1-phosphate + UDP-alpha-D-galactose (R00955, EC 2.7.7.12). Catalysed by UDPglucose--hexose-1-phosphate uridylyltransferase: Ccel_2272.

GDP-L-Fuc biosynthesis, GDP-Man => GDP-L-Fuc (module M01016, complete in this genome)
1. GDP-mannose => GDP-4-dehydro-6-deoxy-D-mannose. GDP-mannose <=> GDP-4-dehydro-6-deoxy-D-mannose + H2O (R00888, EC 4.2.1.47). Catalysed by GDPmannose 4,6-dehydratase: Ccel_3441.
2. GDP-4-dehydro-6-deoxy-D-mannose => GDP-L-fucose. GDP-L-fucose + NADP+ <=> GDP-4-dehydro-6-deoxy-D-mannose + NADPH + H+ (R05692, EC 1.1.1.271). Catalysed by GDP-L-fucose synthase: Ccel_3442.

Further reactions
dTDP-glucose => dTDP-4-oxo-6-deoxy-D-glucose. dTDP-glucose <=> dTDP-4-oxo-6-deoxy-D-glucose + H2O (R06513, EC 4.2.1.46). Catalysed by dTDP-glucose 4,6-dehydratase: Ccel_1091.
CDP-3,6-dideoxy-D-glucose <=> CDP-3,6-dideoxy-D-mannose (R04266, EC 5.1.3.10). Catalysed by CDP-paratose 2-epimerase: Ccel_0969.
UDP-N-acetyl-alpha-D-glucosamine => UDP-N-acetyl-2-amino-2-deoxy-D-glucuronate. UDP-N-acetyl-alpha-D-glucosamine + 2 NAD+ + H2O <=> UDP-N-acetyl-2-amino-2-deoxy-D-glucuronate + 2 NADH + 2 H+ (R00421, EC 1.1.1.136). Catalysed by UDP-N-acetyl-D-glucosamine dehydrogenase: Ccel_2807.
D-Fructose 6-phosphate <=> D-Mannose 6-phosphate. D-Mannose 6-phosphate <=> D-Fructose 6-phosphate (R00772, EC 5.3.1.8). Catalysed by mannose-6-phosphate isomerase: Ccel_1179.
UDP-glucuronate => UDP-D-xylose. UDP-glucuronate <=> UDP-D-xylose + CO2 (R01384, EC 4.1.1.35). Catalysed by UDP-glucuronate decarboxylase: Ccel_3448.
UDP-N-acetyl-D-mannosamine => UDP-N-acetyl-D-mannosaminouronate. UDP-N-acetyl-D-mannosamine + 2 NAD+ + H2O <=> UDP-N-acetyl-D-mannosaminouronate + 2 NADH + 2 H+ (R03317, EC 1.1.1.336). Catalysed by UDP-N-acetyl-D-mannosaminuronic acid dehydrogenase: Ccel_2929.
UDP-glucose <=> UDP-alpha-D-galactose (R00291, EC 5.1.3.2). Catalysed by UDP-glucose 4-epimerase: Ccel_0367, Ccel_0971, Ccel_2806, Ccel_3237.
D-Glucose 1-phosphate => ADP-glucose. ATP + D-Glucose 1-phosphate <=> Diphosphate + ADP-glucose (R00948, EC 2.7.7.27). Catalysed by glucose-1-phosphate adenylyltransferase: Ccel_3400, Ccel_3401.
alpha-D-Glucose 6-phosphate <=> D-Fructose 6-phosphate (R13199, EC 5.3.1.9). Catalysed by glucose-6-phosphate isomerase: Ccel_1445.
D-Fructose => D-Fructose 6-phosphate. ATP + D-Fructose <=> ADP + D-Fructose 6-phosphate (R00760, EC 2.7.1.1, 2.7.1.4). Catalysed by hexokinase: Ccel_3221; fructokinase: Ccel_0954.
D-Glucosamine => D-Glucosamine 6-phosphate. ATP + D-Glucosamine <=> ADP + D-Glucosamine 6-phosphate (R01961, EC 2.7.1.1). Catalysed by hexokinase: Ccel_3221.

Modules complete in this genome
UDP-Glc biosynthesis, Glc => UDP-Glc (M00549)
UDP-Gal biosynthesis, Gal => UDP-Gal (M00554)
UDP-GlcNAc biosynthesis, prokaryotes, Fru-6P => UDP-GlcNAc (M00909)
UDP-MurNAc biosynthesis, Fru-6P => UDP-MurNAc (M00995)
GDP-L-Fuc biosynthesis, GDP-Man => GDP-L-Fuc (M01016)
GDP-Man biosynthesis, Man => GDP-Man (M01015)
GDP-Man biosynthesis, Fru-6P => GDP-Man (M01000)
